Porphyrin and chlorophyll metabolism in Streptantibioticus cattleyicolor NRRL 8057 = DSM 46488
Subsystem of KBase model GCF_000240165.1, a genome-scale metabolic model of Streptantibioticus cattleyicolor NRRL 8057 = DSM 46488. It holds 36 reactions and 30 genes.
The model file names no subsystems; reactions are grouped by the subsystem or pathway that their identifiers have in BiGG, VMH, KEGG or MetaCyc, so a group may be only a fragment of its pathway.

1. Uroporphyrinogen I carboxy-lyase, EC 4.1.1.37
   4 H+ + UroporphyrinogenI <-> 4 CO2 + CoproporphyrinogenI  (cytosol)
   Genes: SCATT_RS22170

2. S-Adenosyl-L-methionine:precorrin-4 C20-methyltransferase, EC 2.1.1.130
   S-Adenosyl-L-methionine + Precorrin 2 <-> S-Adenosyl-homocysteine + H+ + Precorrin 3A  (cytosol)
   Genes: SCATT_RS04820 and SCATT_RS28980

3. cobalt-precorrin-4 methyltransferase, EC 2.1.1.133
   S-Adenosyl-L-methionine + Cobalt-precorrin 4 <-> S-Adenosyl-homocysteine + H+ + Cobalt-precorrin 5  (cytosol)
   Genes: SCATT_RS04825 and SCATT_RS28995

4. S-adenosyl-L-methionine:precorrin-4 C11 methyltransferase, EC 2.1.1.133
   S-Adenosyl-L-methionine + Precorrin 4 <-> S-Adenosyl-homocysteine + H+ + Precorrin 5  (cytosol)
   Genes: SCATT_RS04825 and SCATT_RS28995

5. S-Adenosyl-L-methionine:precorrin-3B C17-methyltransferase, EC 2.1.1.131
   S-Adenosyl-L-methionine + Precorrin 3B <-> S-Adenosyl-homocysteine + 2 H+ + Precorrin 4  (cytosol)
   Genes: SCATT_RS04830 and SCATT_RS28980

6. precorrin-3B C17-methyltransferase, EC 2.1.1.131
   S-Adenosyl-L-methionine + Cobalt-precorrin 3 <-> S-Adenosyl-homocysteine + Cobalt-precorrin 4  (cytosol)
   Genes: SCATT_RS04830 and SCATT_RS28980

7. 5-aminolevulinate hydro-lyase (adding 5-aminolevulinate and cyclizing; porphobilinogen-forming), EC 4.2.1.24
   2 5-Aminolevulinate -> 2 H2O + H+ + Porphobilinogen  (cytosol)
   Genes: SCATT_RS16155

8. porphobilinogen:(4-[2-carboxyethyl]-3-[carboxymethyl]pyrrol-2-yl)methyltransferase (hydrolysing), EC 2.5.1.61, 4.3.1.8
   H2O + 4 Porphobilinogen -> 4 NH3 + Hydroxymethylbilane  (cytosol)
   Genes: SCATT_RS29330 and SCATT_RS16145

9. Hydroxymethylbilane hydro-lyase(cyclizing), EC 4.2.1.75
   Hydroxymethylbilane <-> H2O + UroporphyrinogenIII  (cytosol)
   Genes: SCATT_RS16150 and SCATT_RS31505

10. Uroporphyrinogen-III carboxy-lyase, EC 4.1.1.37
   4 H+ + UroporphyrinogenIII <-> 4 CO2 + CoproporphyrinogenIII  (cytosol)
   Genes: SCATT_RS22170

11. Coproporphyrinogen:oxygen oxidoreductase(decarboxylating), EC 1.3.3.3
   O2 + 2 H+ + CoproporphyrinogenIII <-> 2 H2O + 2 CO2 + ProtoporphyrinogenIX  (cytosol)
   Genes: SCATT_RS07440

12. Protoporphyrinogen-IX:oxygen oxidoreductase, EC 1.3.3.4
   3 O2 + 2 ProtoporphyrinogenIX <-> 6 H2O + 2 Protoporphyrin  (cytosol)
   Genes: SCATT_RS22175

13. protoheme ferro-lyase (protoporphyrin-forming), EC 4.99.1.1
   Protoporphyrin + Fe2+ <-> Heme + 2 H+  (cytosol)
   Genes: SCATT_RS21880

14. protoheme IX farnesyltransferase, EC 2.5.1.-
   H2O + Heme + Farnesyldiphosphate <-> PPi + H+ + hemeO  (cytosol)
   Genes: SCATT_RS05030

15. L-threonine-O-3-phosphate carboxy-lyase, EC 4.1.1.81
   H+ + L-Threonine phosphate -> CO2 + (R)-1-Aminopropan-2-yl phosphate  (cytosol)
   Genes: SCATT_RS04840

16. adenosylcobyric acid:(R)-1-aminopropan-2-yl phosphate ligase, EC 6.3.1.10
   ATP + (R)-1-Aminopropan-2-yl phosphate + Adenosylcobyric acid <-> ADP + Phosphate + H+ + Adenosyl cobinamide phosphate  (cytosol)
   Genes: SCATT_RS04790

17. Adenosyl cobinamide kinase, EC 2.7.1.156
   ATP + Adenosyl cobinamide <-> ADP + H+ + Adenosyl cobinamide phosphate  (cytosol)
   Genes: SCATT_RS06020

18. Adenosyl cobinamide phosphate guanyltransferase, EC 2.7.7.62
   GTP + Adenosyl cobinamide phosphate <-> PPi + H+ + Adenosylcobinamide-GDP  (cytosol)
   Genes: SCATT_RS06020

19. Adenosylcobalamin 5'-phosphate synthase, EC 2.7.8.26
   alpha-Ribazole + Adenosylcobinamide-GDP <-> H+ + GMP + Calomide  (cytosol)
   Genes: SCATT_RS06030

20. rxn04413, EC 2.7.1.156
   GTP + Adenosyl cobinamide <-> GDP + H+ + Adenosyl cobinamide phosphate  (cytosol)
   Genes: SCATT_RS06020

21. (S)-4-Amino-5-oxopentanoate 4,5-aminomutase, EC 5.4.3.8
   5-Aminolevulinate <-> L-Glutamate1-semialdehyde  (cytosol)
   Genes: SCATT_RS16215

22. L-glutamate-semialdehyde: NADP+ oxidoreductase(L-glutamyl-tRNA(Glu)-forming), EC 1.2.1.70
   NADPH + H+ + L-Glutamyl-tRNA-Glu <-> NADP + L-Glutamate1-semialdehyde + tRNA-Glu  (cytosol)
   Genes: SCATT_RS16140

23. L-Glutamate:tRNA(Glu) ligase (AMP-forming), EC 6.1.1.17, 6.1.1.24
   ATP + L-Glutamate + tRNA-Glu -> PPi + AMP + H+ + L-Glutamyl-tRNA-Glu  (cytosol)
   Genes: SCATT_RS13665 and SCATT_RS20680

24. precorrin-8X methylmutase, EC 5.4.1.2, 5.4.99.60
   2 H+ + Cobalt-precorrin 8 <-> Cobyrinate  (cytosol)
   Genes: SCATT_RS28975

25. cob(II)yrinic acid-a,c-diamide:FMN oxidoreductase, EC 1.16.8.1
   FMNH2 + 2 Cob(II)yrinate diamide <-> FMN + 3 H+ + 2 Cob(I)yrinate diamide  (cytosol)
   Genes: SCATT_RS24940

26. ATP:cob(I)yrinic acid-a,c-diamide Cobeta-adenosyltransferase, EC 2.5.1.17
   ATP + H+ + Cob(I)yrinate diamide <-> Triphosphate + Adenosyl cobyrinate diamide  (cytosol)
   Genes: SCATT_RS04810

27. ATP:cobinamide Cobeta-adenosyltransferase, EC 2.5.1.17
   ATP + H+ + Cobinamide <-> Triphosphate + Adenosyl cobinamide  (cytosol)
   Genes: SCATT_RS04810

28. adenosylcobyric acid:(R)-1-aminopropan-2-ol ligase (ADP-forming), EC 6.3.1.10
   ATP + 1-Aminopropan-2-ol + Adenosylcobyric acid <-> ADP + Phosphate + H+ + Adenosyl cobinamide  (cytosol)
   Genes: SCATT_RS04790

29. adenosylcobyric acid synthase (glutamine-hydrolysing), EC 6.3.5.10
   4 H2O + 4 ATP + 4 L-Glutamine + Adenosyl cobyrinate diamide <-> 4 ADP + 4 Phosphate + 4 L-Glutamate + 4 H+ + Adenosylcobyric acid  (cytosol)
   Genes: SCATT_RS04795

30. Fe(II):oxygen oxidoreductase, EC 1.16.3.1
   O2 + 4 H+ + 4 Fe2+ <-> 2 H2O + 4 fe3  (cytosol)
   Genes: SCATT_RS21445

31. Nicotinate-nucleotide:dimethylbenzimidazole phospho-D-ribosyltransferase, EC 2.4.2.21
   Nicotinate ribonucleotide + Dimethylbenzimidazole <-> H+ + Niacin + alpha-Ribazole 5'-phosphate  (cytosol)
   Genes: SCATT_RS24940 and SCATT_RS06025

32. alpha-ribazole 5-phosphate phosphatase, EC 3.1.3.73
   H2O + alpha-Ribazole 5'-phosphate -> Phosphate + alpha-Ribazole  (cytosol)

33. Precorrin 8X 11,12-methylmutase, EC 5.4.1.2, 5.4.99.61
   3 H+ + Precorrin 8 <-> Hydrogenobyrinate  (cytosol)
   Genes: SCATT_RS28975

34. S-Adenosyl-L-methionine:uroporphyrin-III C-methyltransferase, EC 1.3.1.76
   NAD + Precorrin 2 -> NADH + 2 H+ + Sirohydrochlorin  (cytosol)

35. sirohydrochlorin cobalt-lyase, EC 4.99.1.3
   Co2+ + Sirohydrochlorin <-> 2 H+ + Cobalt-precorrin 2  (cytosol)
   Genes: SCATT_RS04835

36. S-Adenosyl-L-methionine:uroporphyrin-III C-methyltransferase, EC 4.99.1.4
   Sirohydrochlorin + Fe2+ -> 2 H+ + Siroheme  (cytosol)

Genes: SCATT_RS22170, SCATT_RS04825, SCATT_RS28995, SCATT_RS04790, SCATT_RS04820, SCATT_RS28980, SCATT_RS29330, SCATT_RS16145, SCATT_RS16150, SCATT_RS31505, SCATT_RS04810, SCATT_RS13665, SCATT_RS20680, SCATT_RS16155, SCATT_RS04840, SCATT_RS06020, SCATT_RS16215, SCATT_RS04795, SCATT_RS28975, SCATT_RS05030, SCATT_RS04835, SCATT_RS24940, SCATT_RS07440, SCATT_RS06030, SCATT_RS22175, SCATT_RS04830, SCATT_RS21445, SCATT_RS06025, SCATT_RS16140, SCATT_RS21880